Drug metabolism - cytochrome P450 in Streptococcus mitis
Subsystem of 28037.232 (emmamglass/Bacterial_Pathogens_GENRE_Database), a genome-scale metabolic model of Streptococcus mitis. It holds 4 reactions and 5 genes.
The model file names no subsystems; reactions are grouped by the subsystem or pathway that their identifiers have in BiGG, VMH, KEGG or MetaCyc, so a group may be only a fragment of its pathway.
Identifiers like sas:SAS0873 are KEGG genes, often of other species, which seem to stand in for this genome's matching genes.

1. 4-Glutathionyl Cyclophosphamide Hydrolase (rxn11808_c), EC 2.5.1.18
   Aldophosphamide + GSH <-> 4-Glutathionyl cyclophosphamide + H2O  (cytosol)
   Genes: sas:SAS0873 or sjp:SJA_C1-19860

2. 2-phenyl-1,3-propanediol monocarbamate:NAD+ oxidoreductase (rxn11834_c), EC 1.1.1.1
   2-Phenyl-1,3-propanediol monocarbamate + NAD <-> 3-Carbamoyl-2-phenylpropionaldehyde + NADH + H+  (cytosol)
   Genes: std:SPPN_10495 or snb:SP670_0357 or ste:STER_0949

3. 4-hydroxy-5-phenyltetrahydro-1,3-oxazin-2-one:NAD+ oxidoreductase (rxn11838_c), EC 1.1.1.1
   4-Hydroxy-5-phenyltetrahydro-1,3-oxazin-2-one + NAD -> 5-Phenyl-1,3-oxazinane-2,4-dione + NADH + H+  (cytosol)
   Genes: std:SPPN_10495 or snb:SP670_0357 or ste:STER_0949

4. alcophosphamide:NAD+ oxidoreductase (rxn11809_c), EC 1.1.1.1
   NADH + H+ + Aldophosphamide <-> Alcophosphamide + NAD  (cytosol)
   Genes: std:SPPN_10495 or snb:SP670_0357 or ste:STER_0949